Pantothenate and CoA biosynthesis - Bifidobacterium breve S27
KEGG pathway bbrs00770
Organism: Bifidobacterium breve S27 (Prokaryotes > Bacteria > Actinomycetota > Bifidobacterium)
Genes are placed on KEGG's reference pathway by orthology. The organism may not use every step.
Class: Metabolism > Metabolism of cofactors and vitamins

Coenzyme A biosynthesis, pantothenate => CoA (module M00120, partly present):
1. Pantothenate => D-4'-Phosphopantothenate. ATP + Pantothenate <=> ADP + D-4'-Phosphopantothenate (R03018, EC 2.7.1.33). Catalysed by type III pantothenate kinase: BS27_0523.
2. D-4'-Phosphopantothenate => (R)-4'-Phosphopantothenoyl-L-cysteine. Reaction R04230 or R04231. No gene is listed for this step.
3. (R)-4'-Phosphopantothenoyl-L-cysteine => Pantetheine 4'-phosphate. Reaction R03269. No gene is listed for this step.
4. Pantetheine 4'-phosphate <=> Dephospho-CoA. ATP + Pantetheine 4'-phosphate <=> Diphosphate + Dephospho-CoA (R03035, EC 2.7.7.3). Catalysed by pantetheine-phosphate adenylyltransferase: coaD (BS27_0393).
5. Dephospho-CoA => CoA. ATP + Dephospho-CoA <=> ADP + CoA (R00130, EC 2.7.1.24). Catalysed by dephospho-CoA kinase: coaE (BS27_0762).

Further reactions:
* L-Valine <=> 3-Methyl-2-oxobutanoic acid. L-Valine + 2-Oxoglutarate <=> 3-Methyl-2-oxobutanoic acid + L-Glutamate (R01214, EC 2.6.1.42). Catalysed by branched-chain amino acid aminotransferase: ilvE (BS27_0935).
* 3-Aminopropanal => beta-Alanine. 3-Aminopropanal + NAD+ + H2O <=> beta-Alanine + NADH + H+ (R00904, EC 1.2.1.3). Catalysed by aldehyde dehydrogenase (NAD+): aldH (BS27_0577).
* CoA + Apo-[acyl-carrier protein] => Acyl-carrier protein + Adenosine 3',5'-bisphosphate. CoA + Apo-[acyl-carrier protein] <=> Adenosine 3',5'-bisphosphate + Acyl-carrier protein (R01625, EC 2.7.8.7). Catalysed by holo-[acyl-carrier protein] synthase: BS27_0350.
* Pyruvate => (S)-2-Acetolactate. (S)-2-Acetolactate + CO2 <=> 2 Pyruvate (R00226, EC 2.2.1.6). Catalysed by acetolactate synthase I/II/III large subunit: ilvB (BS27_0388); acetolactate synthase I/III small subunit: ilvN (BS27_0387).
* (S)-2-Acetolactate => (R)-2,3-Dihydroxy-3-methylbutanoate. (R)-2,3-Dihydroxy-3-methylbutanoate + NADP+ <=> (S)-2-Acetolactate + NADPH + H+ (R04439, EC 1.1.1.86). Catalysed by ketol-acid reductoisomerase: ilvC1 (BS27_0118), ilvC2 (BS27_0124).
* (R)-2,3-Dihydroxy-3-methylbutanoate => 3-Methyl-2-oxobutanoic acid. (R)-2,3-Dihydroxy-3-methylbutanoate <=> 3-Methyl-2-oxobutanoic acid + H2O (R04441, EC 4.2.1.9). Catalysed by dihydroxy-acid dehydratase: ilvD (BS27_1415).
* Pantetheine => Pantetheine 4'-phosphate. ATP + Pantetheine <=> ADP + Pantetheine 4'-phosphate (R02971, EC 2.7.1.33). Catalysed by type III pantothenate kinase: BS27_0523.
* N-((R)-Pantothenoyl)-L-cysteine => (R)-4'-Phosphopantothenoyl-L-cysteine. ATP + N-((R)-Pantothenoyl)-L-cysteine <=> ADP + (R)-4'-Phosphopantothenoyl-L-cysteine (R04391, EC 2.7.1.33). Catalysed by type III pantothenate kinase: BS27_0523.

Modules complete in this genome:
* Valine/isoleucine biosynthesis, pyruvate => valine / 2-oxobutanoate => isoleucine (M00019)
